Glycerophospholipid metabolism in Helicobacter pylori (strain F57)
Subsystem of Path2Models BMID000000142779, a genome-scale metabolic model of Helicobacter pylori (strain F57). It holds 19 reactions and 13 genes.
The model assigns no subsystems; reactions are grouped by the KEGG pathway of their KEGG reaction, so a group may be only a fragment of its pathway. Arrows are two-way because the pipeline did not curate directions.

reaction | equation | compartment | EC | gene rule | PMID
MNXR58187_i: CDP-diacylglycerol:L-serine 3-phosphatidyltransferase | H(+) + CMP + 3-sn-phosphatidyl-L-serine <=> a CDP-diacylglycerol + L-serine | intracellular | 2.7.8.8 | HPF57_0429 | -
MNXR5890_i: CTP:phosphatidate cytidyltransferase | H(+) + diphosphate(3-) + a CDP-diacylglycerol <=> H(+) + a 1,2-diacylglycerol-3-phosphate + CTP(3-) | intracellular | 2.7.7.41 | HPF57_0234 | -
MNXR7806_i: acyl-CoA:1-acyl-sn-glycerol-3-phosphate 2-O-acyltransferase | a 1,2-diacylglycerol-3-phosphate + CoA <=> 1-acyl-sn-glycerol 3-phosphate + acyl-CoA | intracellular | 2.3.1.51 | HPF57_0054 | -
MNXR6027_i: acyl-CoA:sn-glycerol-3-phosphate 1-O-acyltransferase | CoA + 1-acyl-sn-glycerol 3-phosphate <=> acyl-CoA + sn-glycerol 3-phosphate(2-) | intracellular | 2.3.1.15 | HPF57_0219 or HPF57_1424 | -
MNXR2438_i: sn-Glycerol-3-phosphate:NAD+ 2-oxidoreductase | H(+) + NADH(2-) + glycerone phosphate <=> sn-glycerol 3-phosphate(2-) + NAD(+) | intracellular | 1.1.1.261, 1.1.1.8, 1.1.1.94 | HPF57_0970 | -
MNXR2439_i: sn-Glycerol-3-phosphate:NADP+ 2-oxidoreductase | H(+) + NADPH + glycerone phosphate <=> NADP(+) + sn-glycerol 3-phosphate(2-) | intracellular | 1.1.1.261, 1.1.1.94 | HPF57_0970 | -
MNXR56093_i: Phosphatidylglycerophosphate phosphohydrolase | H2O + 3-(3-sn-phosphatidyl)-sn-glycerol 1-phosphate <=> sn-glycerol 3-phosphate(2-) + phosphate | intracellular | 3.1.3.27 | HPF57_0756 | -
MNXR1099_i: CDP-diacylglycerol:sn-glycerol-3-phosphate 3-phosphatidyltransferase | H(+) + CMP + 3-(3-sn-phosphatidyl)-sn-glycerol 1-phosphate <=> a CDP-diacylglycerol + sn-glycerol 3-phosphate(2-) | intracellular | 2.7.8.5 | HPF57_0482 | -
MNXR6664_i: CDP-diacylglycerol phosphatidylhydrolase | H2O + a CDP-diacylglycerol <=> 2 H(+) + a 1,2-diacylglycerol-3-phosphate + CMP | intracellular | 3.6.1.26 | HPF57_0889 | -
MNXR1417_i: ATP:1,2-diacylglycerol 3-phosphotransferase | H(+) + a 1,2-diacylglycerol-3-phosphate + ADP <=> ATP + 1,2-diacyl-sn-glycerol | intracellular | 2.7.1.107 | HPF57_0724 | -
MNXR4097_i: 1,2-diacyl-sn-glycerol 3-phosphate phosphohydrolase | 1,2-diacyl-sn-glycerol + phosphate <=> a 1,2-diacylglycerol-3-phosphate + H2O | intracellular | 3.1.3.4, 3.1.3.81 | HPF57_0724 | -
MNXR61271_i: CTP:1,2-diacyl-sn-glycerol 3-phosphotransferase | H(+) + a 1,2-diacylglycerol-3-phosphate + CDP <=> 1,2-diacyl-sn-glycerol + CTP(3-) | intracellular | 2.7.1.174 | HPF57_0724 | -
MNXR57369_i: L-1-phosphatidylethanolamine:L-serine phosphatidyltransferase | ethanolamine + 3-sn-phosphatidyl-L-serine <=> sn-glycero-3-phosphoethanolamine zwitterion + L-serine | intracellular | 2.7.8.29 | HPF57_0043 | -
MNXR56216_i: Phosphatidylethanolamine 2-acylhydrolase | H2O + sn-glycero-3-phosphoethanolamine zwitterion <=> H(+) + fatty acid anion + 1-acyl-sn-glycero-3-phosphoethanolamine | intracellular | 3.1.1.4 | HPF57_0530 or HPF57_0531 | -
MNXR56256_i: Phosphatidylcholine 1-acylhydrolase | H(+) + 2-acylglycerophosphocholine + fatty acid anion <=> H(+) + a 1,2-diacyl-sn-glycero-3-phosphocholine + H2O | intracellular | 3.1.1.32 | HPF57_0530 or HPF57_0531 | -
MNXR59236_i: Phosphatidylcholine 2-acylhydrolase | H(+) + fatty acid anion + 1-acylglycerophosphocholine <=> H(+) + a 1,2-diacyl-sn-glycero-3-phosphocholine + H2O | intracellular | 3.1.1.4 | HPF57_0530 or HPF57_0531 | -
MNXR59587_i: Phosphatidylserine 1-acylhydrolase | H2O + 3-sn-phosphatidyl-L-serine <=> 2-acyl-sn-glycero-3-phosphoserine + fatty acid anion | intracellular | 3.1.1.32 | HPF57_0530 or HPF57_0531 | -
MNXR56235_i: Phosphatidylethanolamine 1-acylhydrolase | H2O + sn-glycero-3-phosphoethanolamine zwitterion <=> H(+) + fatty acid anion + 2-acyl-sn-glycero-3-phosphoethanolamine | intracellular | 3.1.1.32 | HPF57_0530 or HPF57_0531 | -
MNXR56304_i: Phsophatidyl-L-serine carboxy-lyase | H(+) + 3-sn-phosphatidyl-L-serine <=> CO(2) + sn-glycero-3-phosphoethanolamine zwitterion | intracellular | 4.1.1.65 | HPF57_0043 | -